Vitamin B6 metabolism - Chryseobacterium sp. 6424
KEGG pathway chrz00750
Organism: Chryseobacterium sp. 6424 (Prokaryotes > Bacteria > Bacteroidota > Chryseobacterium)
Projected from a reference pathway through KEGG orthologs, so not all of it need apply to this organism.
Class: Metabolism > Metabolism of cofactors and vitamins

Reactions
* 2-Oxo-3-hydroxy-4-phosphobutanoate <=> O-Phospho-4-hydroxy-L-threonine. O-Phospho-4-hydroxy-L-threonine + 2-Oxoglutarate <=> 2-Oxo-3-hydroxy-4-phosphobutanoate + L-Glutamate (R05085, EC 2.6.1.52). Catalysed by phosphoserine aminotransferase: CO230_06670.
* 3-Amino-2-oxopropyl phosphate => Pyridoxine phosphate. 3-Amino-2-oxopropyl phosphate + 1-Deoxy-D-xylulose 5-phosphate <=> Pyridoxine phosphate + Orthophosphate + 2 H2O (R05838, EC 2.6.99.2). Catalysed by pyridoxine 5-phosphate synthase: CO230_02525.
* Pyridoxine phosphate => Pyridoxal phosphate. Pyridoxine phosphate + Oxygen <=> Hydrogen peroxide + Pyridoxal phosphate (R00278, EC 1.4.3.5). Catalysed by pyridoxamine 5'-phosphate oxidase: pdxH (CO230_07950).
* Pyridoxine <=> Pyridoxal. Pyridoxine + Oxygen <=> Pyridoxal + Hydrogen peroxide (R01711, EC 1.4.3.5). Catalysed by pyridoxamine 5'-phosphate oxidase: pdxH.
* Pyridoxamine phosphate => Pyridoxal phosphate. Pyridoxamine phosphate + H2O + Oxygen <=> Pyridoxal phosphate + Ammonia + Hydrogen peroxide (R00277, EC 1.4.3.5). Catalysed by pyridoxamine 5'-phosphate oxidase: pdxH.
* Pyridoxamine <=> Pyridoxal. Pyridoxamine + H2O + Oxygen <=> Pyridoxal + Ammonia + Hydrogen peroxide (R01710, EC 1.4.3.5). Catalysed by pyridoxamine 5'-phosphate oxidase: pdxH.
